Pathway: Fatty acid metabolism - Crotalus tigris (Tiger rattlesnake) (part 2 of 2)
KEGG pathway ctig01212
Organism: Crotalus tigris (Tiger rattlesnake) (Eukaryotes > Animals > Reptiles > Squamata)
Projected from a reference pathway through KEGG orthologs, so not all of it need apply to this organism.

beta-Oxidation (module M00087, complete in this genome)
(25) Butanoyl-CoA <=> Crotonoyl-CoA. Butanoyl-CoA + FAD <=> FADH2 + Crotonoyl-CoA (R01175, EC 1.3.3.6, 1.3.8.1, 1.3.8.7). Catalysed by acyl-CoA oxidase: ACOX1, ACOX3; butyryl-CoA dehydrogenase: ACADS; acyl-CoA dehydrogenase: ACADM; short-chain 2-methylacyl-CoA dehydrogenase: ACADSB.
(26) Crotonoyl-CoA <=> (S)-3-Hydroxybutanoyl-CoA. (S)-3-Hydroxybutanoyl-CoA <=> Crotonoyl-CoA + H2O (R03026, EC 4.2.1.17). Catalysed by enoyl-CoA hydratase: ECHS1; enoyl-CoA hydratase / 3-hydroxyacyl-CoA dehydrogenase / 3,2-trans-enoyl-CoA isomerase: EHHADH; enoyl-CoA hydratase / long-chain 3-hydroxyacyl-CoA dehydrogenase: HADHA.
(27) (S)-3-Hydroxybutanoyl-CoA <=> Acetoacetyl-CoA. (S)-3-Hydroxybutanoyl-CoA + NAD+ <=> Acetoacetyl-CoA + NADH + H+ (R01975, EC 1.1.1.35). Catalysed by 3-hydroxyacyl-CoA dehydrogenase: HADH; enoyl-CoA hydratase / 3-hydroxyacyl-CoA dehydrogenase / 3,2-trans-enoyl-CoA isomerase: EHHADH.
(28) Acetoacetyl-CoA <=> Acetyl-CoA. 2 Acetyl-CoA <=> CoA + Acetoacetyl-CoA (R00238, EC 2.3.1.16, 2.3.1.9). Catalysed by acetyl-CoA C-acetyltransferase: ACAT1, 120314791, 120314792, 120314808; acetyl-CoA acyltransferase 2: ACAA2; acetyl-CoA acyltransferase: HADHB; acetyl-CoA acyltransferase 1: ACAA1.

Fatty acid elongation in mitochondria (module M00085, complete in this genome)
(1) Acyl-CoA + Acetyl-CoA => 3-Oxoacyl-CoA. Acyl-CoA + Acetyl-CoA <=> CoA + 3-Oxoacyl-CoA (R00391, EC 2.3.1.16). Catalysed by acetyl-CoA acyltransferase 2: ACAA2; acetyl-CoA acyltransferase: HADHB.
(2) 3-Oxoacyl-CoA => (3S)-3-Hydroxyacyl-CoA. (3S)-3-Hydroxyacyl-CoA + NAD+ <=> 3-Oxoacyl-CoA + NADH + H+ (R01778, EC 1.1.1.211, 1.1.1.35). Catalysed by 3-hydroxyacyl-CoA dehydrogenase: HADH; enoyl-CoA hydratase / long-chain 3-hydroxyacyl-CoA dehydrogenase: HADHA.
(3) (3S)-3-Hydroxyacyl-CoA => trans-2,3-Dehydroacyl-CoA. (3S)-3-Hydroxyacyl-CoA <=> trans-2,3-Dehydroacyl-CoA + H2O (R02685, EC 4.2.1.17). Catalysed by enoyl-CoA hydratase: ECHS1; enoyl-CoA hydratase / long-chain 3-hydroxyacyl-CoA dehydrogenase: HADHA.
(4) trans-2,3-Dehydroacyl-CoA => Acyl-CoA. Acyl-CoA + NADP+ <=> trans-2,3-Dehydroacyl-CoA + NADPH + H+ (R07162, EC 1.3.1.38). Catalysed by mitochondrial enoyl-[acyl-carrier protein] reductase / trans-2-enoyl-CoA reductase: MECR.
(5) From the substrate of step 1: Butanoyl-CoA + Acetyl-CoA <=> 3-Oxohexanoyl-CoA. Reaction R01177 (ACAT1, 120314791, 120314792, 120314808, ACAA2, HADHB, ACAA1), as in step 24 of module M00087.
(6) 3-Oxohexanoyl-CoA <=> (S)-Hydroxyhexanoyl-CoA. Reaction R04748 (HADH, EHHADH, HADHA), as in step 23 of module M00087.
(7) (S)-Hydroxyhexanoyl-CoA <=> trans-Hex-2-enoyl-CoA. Reaction R04749 (ECHS1, EHHADH, HADHA), as in step 22 of module M00087.
(8) trans-Hex-2-enoyl-CoA => Hexanoyl-CoA. trans-Hex-2-enoyl-CoA + NADPH + H+ <=> Hexanoyl-CoA + NADP+ (R06985, EC 1.3.1.38). Catalysed by mitochondrial enoyl-[acyl-carrier protein] reductase / trans-2-enoyl-CoA reductase: MECR.
(9) Hexanoyl-CoA + Acetyl-CoA <=> 3-Oxooctanoyl-CoA. Reaction R04747 (ACAA2, HADHB, ACAA1), as in step 20 of module M00087.
(10) 3-Oxooctanoyl-CoA <=> (S)-3-Hydroxyoctanoyl-CoA. Reaction R04745 (HADH, EHHADH, HADHA), as in step 19 of module M00087.
(11) (S)-3-Hydroxyoctanoyl-CoA <=> trans-Oct-2-enoyl-CoA. Reaction R04746 (ECHS1, EHHADH, HADHA), as in step 18 of module M00087.
(12) trans-Oct-2-enoyl-CoA => Octanoyl-CoA. Octanoyl-CoA + NADP+ <=> trans-Oct-2-enoyl-CoA + NADPH + H+ (R03776, EC 1.3.1.38). Catalysed by mitochondrial enoyl-[acyl-carrier protein] reductase / trans-2-enoyl-CoA reductase: MECR.
(13) Octanoyl-CoA + Acetyl-CoA <=> 3-Oxodecanoyl-CoA. Reaction R03778 (ACAA2, HADHB, ACAA1), as in step 16 of module M00087.
(14) 3-Oxodecanoyl-CoA <=> (S)-Hydroxydecanoyl-CoA. Reaction R04743 (HADH, EHHADH, HADHA), as in step 15 of module M00087.
(15) (S)-Hydroxydecanoyl-CoA <=> trans-Dec-2-enoyl-CoA. Reaction R04744 (ECHS1, EHHADH, HADHA), as in step 14 of module M00087.
(16) trans-Dec-2-enoyl-CoA => Decanoyl-CoA. Decanoyl-CoA + NADP+ <=> trans-Dec-2-enoyl-CoA + NADPH + H+ (R04753, EC 1.3.1.38). Catalysed by mitochondrial enoyl-[acyl-carrier protein] reductase / trans-2-enoyl-CoA reductase: MECR.
(17) Decanoyl-CoA + Acetyl-CoA <=> 3-Oxododecanoyl-CoA. Reaction R04742 (ACAA2, HADHB, ACAA1), as in step 12 of module M00087.
(18) 3-Oxododecanoyl-CoA <=> (S)-3-Hydroxydodecanoyl-CoA. Reaction R04741 (HADH, EHHADH, HADHA), as in step 11 of module M00087.
(19) (S)-3-Hydroxydodecanoyl-CoA <=> 2-trans-Dodecenoyl-CoA. Reaction R04170 (ECHS1, EHHADH, HADHA), as in step 10 of module M00087.
(20) 2-trans-Dodecenoyl-CoA => Lauroyl-CoA. Lauroyl-CoA + NADP+ <=> 2-trans-Dodecenoyl-CoA + NADPH + H+ (R03856, EC 1.3.1.38). Catalysed by mitochondrial enoyl-[acyl-carrier protein] reductase / trans-2-enoyl-CoA reductase: MECR.
(21) Lauroyl-CoA + Acetyl-CoA <=> 3-Oxotetradecanoyl-CoA. Reaction R03858 (ACAA2, HADHB, ACAA1), as in step 8 of module M00087.
(22) 3-Oxotetradecanoyl-CoA <=> (S)-3-Hydroxytetradecanoyl-CoA. Reaction R04739 (HADH, EHHADH, HADHA), as in step 7 of module M00087.
(23) (S)-3-Hydroxytetradecanoyl-CoA <=> trans-Tetradec-2-enoyl-CoA. Reaction R04740 (ECHS1, EHHADH, HADHA), as in step 6 of module M00087.
(24) trans-Tetradec-2-enoyl-CoA => Tetradecanoyl-CoA. Tetradecanoyl-CoA + NADP+ <=> trans-Tetradec-2-enoyl-CoA + NADPH + H+ (R03989, EC 1.3.1.38). Catalysed by mitochondrial enoyl-[acyl-carrier protein] reductase / trans-2-enoyl-CoA reductase: MECR.
(25) Tetradecanoyl-CoA + Acetyl-CoA <=> 3-Oxopalmitoyl-CoA. Reaction R03991 (ACAA2, HADHB, ACAA1), as in step 4 of module M00087.
(26) 3-Oxopalmitoyl-CoA <=> (S)-3-Hydroxyhexadecanoyl-CoA. Reaction R04737 (HADH, EHHADH, HADHA), as in step 3 of module M00087.
(27) (S)-3-Hydroxyhexadecanoyl-CoA <=> trans-Hexadec-2-enoyl-CoA. Reaction R04738 (ECHS1, EHHADH, HADHA), as in step 2 of module M00087.
(28) trans-Hexadec-2-enoyl-CoA => Palmitoyl-CoA. Palmitoyl-CoA + NADP+ <=> trans-Hexadec-2-enoyl-CoA + NADPH + H+ (R01278, EC 1.3.1.38). Catalysed by mitochondrial enoyl-[acyl-carrier protein] reductase / trans-2-enoyl-CoA reductase: MECR.

beta-Oxidation, peroxisome, VLCFA (module M00861, complete in this genome)
(1) (6Z,9Z,12Z,15Z,18Z,21Z)-Tetracosahexaenoyl-CoA => (2E,6Z,9Z,12Z,15Z,18Z,21Z)-Tetracosaheptaenoyl-CoA. (6Z,9Z,12Z,15Z,18Z,21Z)-Tetracosahexaenoyl-CoA + Oxygen <=> (2E,6Z,9Z,12Z,15Z,18Z,21Z)-Tetracosaheptaenoyl-CoA + Hydrogen peroxide (R07934, EC 1.3.3.6). Catalysed by acyl-CoA oxidase: ACOX1, ACOX3.
(2) (2E,6Z,9Z,12Z,15Z,18Z,21Z)-Tetracosaheptaenoyl-CoA => (3R,6Z,9Z,12Z,15Z,18Z,21Z)-3-Hydroxytetracosahexaenoyl-CoA. (3R,6Z,9Z,12Z,15Z,18Z,21Z)-3-Hydroxytetracosahexaenoyl-CoA <=> (2E,6Z,9Z,12Z,15Z,18Z,21Z)-Tetracosaheptaenoyl-CoA + H2O (R07935, EC 4.2.1.119). Catalysed by (3R)-3-hydroxyacyl-CoA dehydrogenase / 3a,7a,12a-trihydroxy-5b-cholest-24-enoyl-CoA hydratase / enoyl-CoA hydratase 2: HSD17B4 (120316078).
(3) (3R,6Z,9Z,12Z,15Z,18Z,21Z)-3-Hydroxytetracosahexaenoyl-CoA => (6Z,9Z,12Z,15Z,18Z,21Z)-3-Oxotetracosahexaenoyl-CoA. (3R,6Z,9Z,12Z,15Z,18Z,21Z)-3-Hydroxytetracosahexaenoyl-CoA + NAD+ <=> (6Z,9Z,12Z,15Z,18Z,21Z)-3-Oxotetracosahexaenoyl-CoA + NADH + H+ (R07936, EC 1.1.1.-). Catalysed by (3R)-3-hydroxyacyl-CoA dehydrogenase / 3a,7a,12a-trihydroxy-5b-cholest-24-enoyl-CoA hydratase / enoyl-CoA hydratase 2: HSD17B4.
(4) (6Z,9Z,12Z,15Z,18Z,21Z)-3-Oxotetracosahexaenoyl-CoA => (4Z,7Z,10Z,13Z,16Z,19Z)-Docosahexaenoyl-CoA. (4Z,7Z,10Z,13Z,16Z,19Z)-Docosahexaenoyl-CoA + Acetyl-CoA <=> CoA + (6Z,9Z,12Z,15Z,18Z,21Z)-3-Oxotetracosahexaenoyl-CoA (R07937, EC 2.3.1.16, 2.3.1.176). Catalysed by acetyl-CoA acyltransferase 1: ACAA1; sterol carrier protein 2: SCP2 (120297296).
(5) New starting compound: (6Z,9Z,12Z,15Z,18Z)-Tetracosapentaenoyl-CoA => (2E,6Z,9Z,12Z,15Z,18Z)-Tetracosahexaenoyl-CoA. (6Z,9Z,12Z,15Z,18Z)-Tetracosapentaenoyl-CoA + Oxygen <=> (2E,6Z,9Z,12Z,15Z,18Z)-Tetracosahexaenoyl-CoA + Hydrogen peroxide (R07950, EC 1.3.3.6). Catalysed by acyl-CoA oxidase: ACOX1, ACOX3.
(6) (2E,6Z,9Z,12Z,15Z,18Z)-Tetracosahexaenoyl-CoA => (3R,6Z,9Z,12Z,15Z,18Z)-3-Hydroxytetracosapentaenoyl-CoA. (3R,6Z,9Z,12Z,15Z,18Z)-3-Hydroxytetracosapentaenoyl-CoA <=> (2E,6Z,9Z,12Z,15Z,18Z)-Tetracosahexaenoyl-CoA + H2O (R07951, EC 4.2.1.119). Catalysed by (3R)-3-hydroxyacyl-CoA dehydrogenase / 3a,7a,12a-trihydroxy-5b-cholest-24-enoyl-CoA hydratase / enoyl-CoA hydratase 2: HSD17B4.
(7) (3R,6Z,9Z,12Z,15Z,18Z)-3-Hydroxytetracosapentaenoyl-CoA => (6Z,9Z,12Z,15Z,18Z)-3-Oxotetracosapentaenoyl-CoA. (3R,6Z,9Z,12Z,15Z,18Z)-3-Hydroxytetracosapentaenoyl-CoA + NAD+ <=> (6Z,9Z,12Z,15Z,18Z)-3-Oxotetracosapentaenoyl-CoA + NADH + H+ (R07952, EC 1.1.1.-). Catalysed by (3R)-3-hydroxyacyl-CoA dehydrogenase / 3a,7a,12a-trihydroxy-5b-cholest-24-enoyl-CoA hydratase / enoyl-CoA hydratase 2: HSD17B4.
(8) (6Z,9Z,12Z,15Z,18Z)-3-Oxotetracosapentaenoyl-CoA => (4Z,7Z,10Z,13Z,16Z)-Docosapentaenoyl-CoA. (4Z,7Z,10Z,13Z,16Z)-Docosapentaenoyl-CoA + Acetyl-CoA <=> CoA + (6Z,9Z,12Z,15Z,18Z)-3-Oxotetracosapentaenoyl-CoA (R07953, EC 2.3.1.16, 2.3.1.176). Catalysed by acetyl-CoA acyltransferase 1: ACAA1; sterol carrier protein 2: SCP2.

Fatty acid biosynthesis, initiation (module M00082, complete in this genome)
(1) Acetyl-CoA => Malonyl-CoA. ATP + Acetyl-CoA + HCO3- <=> ADP + Orthophosphate + Malonyl-CoA (R00742, EC 6.4.1.2). Catalysed by acetyl-CoA carboxylase / biotin carboxylase 1: ACACA (120311202).
(2) Malonyl-CoA => Malonyl-[acyl-carrier protein]. Malonyl-CoA + Acyl-carrier protein <=> CoA + Malonyl-[acyl-carrier protein] (R01626, EC 2.3.1.85). Catalysed by fatty acid synthase, animal type: FASN.
(3) From the substrate of step 1: Acetyl-CoA => Acetyl-[acyl-carrier protein]. Acetyl-CoA + Acyl-carrier protein <=> CoA + Acetyl-[acyl-carrier protein] (R01624, EC 2.3.1.85). Catalysed by fatty acid synthase, animal type: FASN.
(4) Acetyl-[acyl-carrier protein] + Malonyl-[acyl-carrier protein] => Acetoacetyl-[acp]. Reaction R04355 (FASN, OXSM), as in step 1 of module M00083.

Further reactions
- Hexadecanoic acid => Palmitoyl-CoA. ATP + Hexadecanoic acid + CoA <=> AMP + Palmitoyl-CoA + Diphosphate (R01280, EC 6.2.1.3). Catalysed by long-chain-fatty-acid---CoA ligase: ACSL6 (120299774), ACSL1 (120302398), ACSL3 (120303061), ACSL4 (120310370), ACSL5 (120312240); long-chain-fatty-acid---CoA ligase: ACSBG1 (120308167), 120313393.
- Hexadecanoyl-[acp] => Hexadecanoic acid. Hexadecanoyl-[acp] + H2O <=> Acyl-carrier protein + Hexadecanoic acid (R01706, EC 2.3.1.85). Catalysed by fatty acid synthase, animal type: FASN.
- Hexadecanoyl-[acp] => 3-Oxostearoyl-[acp]. Hexadecanoyl-[acp] + Malonyl-[acyl-carrier protein] <=> 3-Oxostearoyl-[acp] + Acyl-carrier protein + CO2 (R07762, EC 2.3.1.179, 2.3.1.199). Catalysed by 3-oxoacyl-[acyl-carrier-protein] synthase II: OXSM; elongation of very long chain fatty acids protein 6: ELOVL6 (120305919).
- Palmitoyl-CoA => Hexadecanoic acid. Palmitoyl-CoA + H2O <=> CoA + Hexadecanoic acid (R01274, EC 3.1.2.22). Catalysed by palmitoyl-protein thioesterase: PPT2 (120305194), PPT1 (120316893).
- Palmitoyl-CoA => 3-Oxostearoyl-CoA. Malonyl-CoA + Palmitoyl-CoA <=> 3-Oxostearoyl-CoA + CoA + CO2 (R07758, EC 2.3.1.199). Catalysed by elongation of very long chain fatty acids protein 6: ELOVL6.
- 3-Oxostearoyl-CoA => 3-Hydroxyoctadecanoyl-CoA. 3-Oxostearoyl-CoA + NADPH + H+ <=> 3-Hydroxyoctadecanoyl-CoA + NADP+ (R07759, EC 1.1.1.330). Catalysed by 17beta-estradiol 17-dehydrogenase / very-long-chain 3-oxoacyl-CoA reductase: HSD17B12 (120307965).
- 3-Hydroxyoctadecanoyl-CoA => (2E)-Octadecenoyl-CoA. 3-Hydroxyoctadecanoyl-CoA <=> (2E)-Octadecenoyl-CoA + H2O (R07760, EC 4.2.1.134). Catalysed by very-long-chain (3R)-3-hydroxyacyl-CoA dehydratase: HACD1 (120302668), HACD2 (120311906), HACD4 (120314212), HACD3 (120316493), 120317502.
- (2E)-Octadecenoyl-CoA => Stearoyl-CoA. (2E)-Octadecenoyl-CoA + NADPH + H+ <=> Stearoyl-CoA + NADP+ (R07761, EC 1.3.1.93). Catalysed by very-long-chain enoyl-CoA reductase: 120306469, TECR (120310605).
- Links Stearoyl-CoA and Oleoyl-CoA. Stearoyl-CoA + 2 Ferrocytochrome b5 + Oxygen + 2 H+ <=> Oleoyl-CoA + 2 Ferricytochrome b5 + 2 H2O (R02222, EC 1.14.19.1). Catalysed by stearoyl-CoA desaturase (Delta-9 desaturase): SCD (120308923), SCD5 (120311412).
- Linoleoyl-CoA => gamma-Linolenoyl-CoA. Linoleoyl-CoA + 2 Ferrocytochrome b5 + Oxygen + 2 H+ <=> gamma-Linolenoyl-CoA + 2 Ferricytochrome b5 + 2 H2O (R03814, EC 1.14.19.3). Catalysed by acyl-CoA 6-desaturase (Delta-6 desaturase): 120312451.
- (9Z,12Z,15Z)-Octadecatrienoyl-CoA => (6Z,9Z,12Z,15Z)-Octadecatetraenoyl-CoA. (9Z,12Z,15Z)-Octadecatrienoyl-CoA + 2 Ferrocytochrome b5 + Oxygen + 2 H+ <=> (6Z,9Z,12Z,15Z)-Octadecatetraenoyl-CoA + 2 Ferricytochrome b5 + 2 H2O (R07933, EC 1.14.19.3). Catalysed by acyl-CoA 6-desaturase (Delta-6 desaturase): 120312451.
- Oleoyl-CoA => (6Z,9Z)-Octadecadienoyl-CoA. Oleoyl-CoA + 2 Ferrocytochrome b5 + Oxygen + 2 H+ <=> (6Z,9Z)-Octadecadienoyl-CoA + 2 Ferricytochrome b5 + 2 H2O (R12167, EC 1.14.19.3). Catalysed by acyl-CoA 6-desaturase (Delta-6 desaturase): 120312451.
- L-Palmitoylcarnitine => Palmitoyl-CoA. Palmitoyl-CoA + L-Carnitine <=> CoA + L-Palmitoylcarnitine (R01923, EC 2.3.1.21). Catalysed by carnitine O-palmitoyltransferase 1, liver isoform: CPT1A (120302604), CPT1C (120317905); carnitine O-palmitoyltransferase 2: CPT2 (120297397), 120306723; carnitine O-palmitoyltransferase 1, muscle isoform: CPT1B (120303697).
- (9Z,12Z,15Z,18Z,21Z)-Tetracosapentaenoyl-CoA => (6Z,9Z,12Z,15Z,18Z,21Z)-Tetracosahexaenoyl-CoA. (9Z,12Z,15Z,18Z,21Z)-Tetracosapentaenoyl-CoA + 2 Ferrocytochrome b5 + Oxygen + 2 H+ <=> (6Z,9Z,12Z,15Z,18Z,21Z)-Tetracosahexaenoyl-CoA + 2 Ferricytochrome b5 + 2 H2O (R11110, EC 1.14.19.3). Catalysed by acyl-CoA 6-desaturase (Delta-6 desaturase): 120312451.
- (9Z,12Z,15Z,18Z)-Tetracosatetraenoyl-CoA => (6Z,9Z,12Z,15Z,18Z)-Tetracosapentaenoyl-CoA. (9Z,12Z,15Z,18Z)-Tetracosatetraenoyl-CoA + 2 Ferrocytochrome b5 + Oxygen + 2 H+ <=> (6Z,9Z,12Z,15Z,18Z)-Tetracosapentaenoyl-CoA + 2 Ferricytochrome b5 + 2 H2O (R11111, EC 1.14.19.3). Catalysed by acyl-CoA 6-desaturase (Delta-6 desaturase): 120312451.
- Icosenoyl-CoA => (8Z,11Z)-Icosadienoyl-CoA. Icosenoyl-CoA + 2 Ferrocytochrome b5 + Oxygen + 2 H+ <=> (8Z,11Z)-Icosadienoyl-CoA + 2 Ferricytochrome b5 + 2 H2O (R12168, EC 1.14.19.3). Catalysed by acyl-CoA 6-desaturase (Delta-6 desaturase): 120312451.
- (8Z,11Z)-Icosadienoyl-CoA => (5Z,8Z,11Z)-Icosatrienoyl-CoA. (8Z,11Z)-Icosadienoyl-CoA + 2 Ferrocytochrome b5 + Oxygen + 2 H+ <=> (5Z,8Z,11Z)-Icosatrienoyl-CoA + 2 Ferricytochrome b5 + 2 H2O (R12169, EC 1.14.19.44). Catalysed by acyl-CoA (8-3)-desaturase (Delta-5 desaturase): 120312436, 120312437, 120312438, 120312441, 120312442, 120312443, 120312444, 120312445, 120312447, 120312448, 120312449.
- (11Z,14Z,17Z)-Icosatrienoyl-CoA => (8Z,11Z,14Z,17Z)-Icosatetraenoyl-CoA. (11Z,14Z,17Z)-Icosatrienoyl-CoA + 2 Ferrocytochrome b5 + Oxygen + 2 H+ <=> (8Z,11Z,14Z,17Z)-Icosatetraenoyl-CoA + 2 Ferricytochrome b5 + 2 H2O (R12170, EC 1.14.19.3). Catalysed by acyl-CoA 6-desaturase (Delta-6 desaturase): 120312451.
- (8Z,11Z,14Z,17Z)-Icosatetraenoyl-CoA => (5Z,8Z,11Z,14Z,17Z)-Icosapentaenoyl-CoA. (8Z,11Z,14Z,17Z)-Icosatetraenoyl-CoA + 2 Ferrocytochrome b5 + Oxygen + 2 H+ <=> (5Z,8Z,11Z,14Z,17Z)-Icosapentaenoyl-CoA + 2 Ferricytochrome b5 + 2 H2O (R11060, EC 1.14.19.44). Catalysed by acyl-CoA (8-3)-desaturase (Delta-5 desaturase): 120312436, 120312437, 120312438, 120312441, 120312442, 120312443, 120312444, 120312445, 120312447, 120312448, 120312449.
- (11Z,14Z)-Icosadienoyl-CoA => 8,11,14-Eicosatrienoyl-CoA. (11Z,14Z)-Icosadienoyl-CoA + 2 Ferrocytochrome b5 + Oxygen + 2 H+ <=> 8,11,14-Eicosatrienoyl-CoA + 2 Ferricytochrome b5 + 2 H2O (R12171, EC 1.14.19.3). Catalysed by acyl-CoA 6-desaturase (Delta-6 desaturase): 120312451.
- 8,11,14-Eicosatrienoyl-CoA => Arachidonyl-CoA. 8,11,14-Eicosatrienoyl-CoA + 2 Ferrocytochrome b5 + Oxygen + 2 H+ <=> Arachidonyl-CoA + 2 Ferricytochrome b5 + 2 H2O (R11059, EC 1.14.19.44). Catalysed by acyl-CoA (8-3)-desaturase (Delta-5 desaturase): 120312436, 120312437, 120312438, 120312441, 120312442, 120312443, 120312444, 120312445, 120312447, 120312448, 120312449.
- Malonate => Malonyl-CoA. ATP + Malonate + CoA <=> AMP + Diphosphate + Malonyl-CoA (R12300, EC 6.2.1.76, 6.2.1.-). Catalysed by malonyl-CoA/methylmalonyl-CoA synthetase: ACSF3 (120302479).

Other genes on the map
- ELOVL2 (120310780): elongation of very long chain fatty acids protein 2 [K10205; EC 2.3.1.199]
- ELOVL5 (120297561): elongation of very long chain fatty acids protein 5 [K10244; EC 2.3.1.199]
- ELOVL1 (120299028): elongation of very long chain fatty acids protein 1 [K10247; EC 2.3.1.199]
- ELOVL4 (120318927): elongation of very long chain fatty acids protein 4 [K10249; EC 2.3.1.199]
- ELOVL7 (120297500): elongation of very long chain fatty acids protein 7 [K10250; EC 2.3.1.199]
- HSD17B8 (120318407): estradiol 17-beta-dehydrogenase 8 [K13370; EC 1.1.1.62, 1.1.1.239]

Modules complete in this genome
- beta-Oxidation, acyl-CoA synthesis (M00086)
- Fatty acid elongation in endoplasmic reticulum (M00415)
- Fatty acid biosynthesis, initiation (M00082)
- Fatty acid biosynthesis, elongation (M00083)
- Fatty acid elongation in mitochondria (M00085)
- beta-Oxidation (M00087)
- beta-Oxidation, peroxisome, VLCFA (M00861)
